Fatty acid metabolism - Luteibacter aegosomaticola
KEGG pathway laes01212
Organism: Luteibacter aegosomaticola (Prokaryotes > Bacteria > other Gammaproteobacteria > Luteibacter)
Projected from a reference pathway through KEGG orthologs, so not all of it need apply to this organism.
Class: Pathway map

Fatty acid biosynthesis, elongation (module M00083, complete in this genome):
1) Acetyl-[acyl-carrier protein] + Malonyl-[acyl-carrier protein] => Acetoacetyl-[acp]. Acetyl-[acyl-carrier protein] + Malonyl-[acyl-carrier protein] <=> Acetoacetyl-[acp] + CO2 + Acyl-carrier protein (R04355, EC 2.3.1.179, 2.3.1.41). Catalysed by 3-oxoacyl-[acyl-carrier-protein] synthase I: L2Y96_01495, L2Y96_15705; 3-oxoacyl-[acyl-carrier-protein] synthase II: fabF (L2Y96_14355), L2Y96_15700.
2) Acetoacetyl-[acp] => (3R)-3-Hydroxybutanoyl-[acyl-carrier protein]. (3R)-3-Hydroxybutanoyl-[acyl-carrier protein] + NADP+ <=> Acetoacetyl-[acp] + NADPH + H+ (R04533, EC 1.1.1.100). Catalysed by 3-oxoacyl-[acyl-carrier protein] reductase: L2Y96_01630, L2Y96_09600, L2Y96_11470, fabG (L2Y96_14365), L2Y96_15475, fabG (L2Y96_15730), L2Y96_19100.
3) (3R)-3-Hydroxybutanoyl-[acyl-carrier protein] => But-2-enoyl-[acyl-carrier protein]. (3R)-3-Hydroxybutanoyl-[acyl-carrier protein] <=> But-2-enoyl-[acyl-carrier protein] + H2O (R04428, EC 4.2.1.59). Catalysed by 3-hydroxyacyl-[acyl-carrier-protein] dehydratase: fabZ (L2Y96_16965).
4) But-2-enoyl-[acyl-carrier protein] => Butyryl-[acp]. Butyryl-[acp] + NAD+ <=> But-2-enoyl-[acyl-carrier protein] + NADH + H+ (R04429, EC 1.3.1.9). Catalysed by enoyl-[acyl-carrier protein] reductase / trans-2-enoyl-CoA reductase (NAD+): L2Y96_14555.
5) Butyryl-[acp] + Malonyl-[acyl-carrier protein] => 3-Oxohexanoyl-[acp]. Butyryl-[acp] + Malonyl-[acyl-carrier protein] <=> 3-Oxohexanoyl-[acp] + CO2 + Acyl-carrier protein (R04952, EC 2.3.1.179, 2.3.1.41). Catalysed by 3-oxoacyl-[acyl-carrier-protein] synthase I: L2Y96_01495, L2Y96_15705; 3-oxoacyl-[acyl-carrier-protein] synthase II: fabF, L2Y96_15700.
6) 3-Oxohexanoyl-[acp] => (3R)-3-Hydroxyhexanoyl-[acyl-carrier protein]. (3R)-3-Hydroxyhexanoyl-[acyl-carrier protein] + NADP+ <=> 3-Oxohexanoyl-[acp] + NADPH + H+ (R04953, EC 1.1.1.100). Catalysed by 3-oxoacyl-[acyl-carrier protein] reductase: L2Y96_01630, L2Y96_09600, L2Y96_11470, fabG, L2Y96_15475, L2Y96_19100.
7) (3R)-3-Hydroxyhexanoyl-[acyl-carrier protein] => trans-Hex-2-enoyl-[acp]. (3R)-3-Hydroxyhexanoyl-[acyl-carrier protein] <=> trans-Hex-2-enoyl-[acp] + H2O (R04954, EC 4.2.1.59). Catalysed by 3-hydroxyacyl-[acyl-carrier-protein] dehydratase: fabZ.
8) trans-Hex-2-enoyl-[acp] => Hexanoyl-[acp]. Hexanoyl-[acp] + NAD+ <=> trans-Hex-2-enoyl-[acp] + NADH + H+ (R04955, EC 1.3.1.9). Catalysed by enoyl-[acyl-carrier protein] reductase / trans-2-enoyl-CoA reductase (NAD+): L2Y96_14555.
9) Hexanoyl-[acp] + Malonyl-[acyl-carrier protein] => 3-Oxooctanoyl-[acp]. Hexanoyl-[acp] + Malonyl-[acyl-carrier protein] <=> 3-Oxooctanoyl-[acp] + CO2 + Acyl-carrier protein (R04957, EC 2.3.1.179, 2.3.1.41). Catalysed by 3-oxoacyl-[acyl-carrier-protein] synthase I: L2Y96_01495, L2Y96_15705; 3-oxoacyl-[acyl-carrier-protein] synthase II: fabF, L2Y96_15700.
10) 3-Oxooctanoyl-[acp] => (3R)-3-Hydroxyoctanoyl-[acyl-carrier protein]. (3R)-3-Hydroxyoctanoyl-[acyl-carrier protein] + NADP+ <=> 3-Oxooctanoyl-[acp] + NADPH + H+ (R04536, EC 1.1.1.100). Catalysed by 3-oxoacyl-[acyl-carrier protein] reductase: L2Y96_01630, L2Y96_09600, L2Y96_11470, fabG, L2Y96_15475, L2Y96_19100.
11) (3R)-3-Hydroxyoctanoyl-[acyl-carrier protein] => trans-Oct-2-enoyl-[acp]. (3R)-3-Hydroxyoctanoyl-[acyl-carrier protein] <=> trans-Oct-2-enoyl-[acp] + H2O (R04537, EC 4.2.1.59). Catalysed by 3-hydroxyacyl-[acyl-carrier-protein] dehydratase: fabZ.
12) trans-Oct-2-enoyl-[acp] => Octanoyl-[acp]. Octanoyl-[acp] + NAD+ <=> trans-Oct-2-enoyl-[acp] + NADH + H+ (R04958, EC 1.3.1.9). Catalysed by enoyl-[acyl-carrier protein] reductase / trans-2-enoyl-CoA reductase (NAD+): L2Y96_14555.
13) Octanoyl-[acp] + Malonyl-[acyl-carrier protein] => 3-Oxodecanoyl-[acp]. Octanoyl-[acp] + Malonyl-[acyl-carrier protein] <=> 3-Oxodecanoyl-[acp] + CO2 + Acyl-carrier protein (R04960, EC 2.3.1.179, 2.3.1.41). Catalysed by 3-oxoacyl-[acyl-carrier-protein] synthase I: L2Y96_01495, L2Y96_15705; 3-oxoacyl-[acyl-carrier-protein] synthase II: fabF, L2Y96_15700.
14) 3-Oxodecanoyl-[acp] => (3R)-3-Hydroxydecanoyl-[acyl-carrier protein]. (3R)-3-Hydroxydecanoyl-[acyl-carrier protein] + NADP+ <=> 3-Oxodecanoyl-[acp] + NADPH (R04534, EC 1.1.1.100). Catalysed by 3-oxoacyl-[acyl-carrier protein] reductase: L2Y96_01630, L2Y96_09600, L2Y96_11470, fabG, L2Y96_15475, L2Y96_19100.
15) (3R)-3-Hydroxydecanoyl-[acyl-carrier protein] => trans-Dec-2-enoyl-[acp]. (3R)-3-Hydroxydecanoyl-[acyl-carrier protein] <=> trans-Dec-2-enoyl-[acp] + H2O (R04535, EC 4.2.1.59). Catalysed by 3-hydroxyacyl-[acyl-carrier-protein] dehydratase: fabZ.
16) trans-Dec-2-enoyl-[acp] => Decanoyl-[acp]. Decanoyl-[acp] + NAD+ <=> trans-Dec-2-enoyl-[acp] + NADH + H+ (R04961, EC 1.3.1.9). Catalysed by enoyl-[acyl-carrier protein] reductase / trans-2-enoyl-CoA reductase (NAD+): L2Y96_14555.
17) Decanoyl-[acp] + Malonyl-[acyl-carrier protein] => 3-Oxododecanoyl-[acp]. Decanoyl-[acp] + Malonyl-[acyl-carrier protein] <=> 3-Oxododecanoyl-[acp] + CO2 + Acyl-carrier protein (R04963, EC 2.3.1.179, 2.3.1.41). Catalysed by 3-oxoacyl-[acyl-carrier-protein] synthase I: L2Y96_01495, L2Y96_15705; 3-oxoacyl-[acyl-carrier-protein] synthase II: fabF, L2Y96_15700.
18) 3-Oxododecanoyl-[acp] => (3R)-3-Hydroxydodecanoyl-[acyl-carrier protein]. (3R)-3-Hydroxydodecanoyl-[acyl-carrier protein] + NADP+ <=> 3-Oxododecanoyl-[acp] + NADPH + H+ (R04964, EC 1.1.1.100). Catalysed by 3-oxoacyl-[acyl-carrier protein] reductase: L2Y96_01630, L2Y96_09600, L2Y96_11470, fabG, L2Y96_15475, L2Y96_19100.
19) (3R)-3-Hydroxydodecanoyl-[acyl-carrier protein] => trans-Dodec-2-enoyl-[acp]. (3R)-3-Hydroxydodecanoyl-[acyl-carrier protein] <=> trans-Dodec-2-enoyl-[acp] + H2O (R04965, EC 4.2.1.59). Catalysed by 3-hydroxyacyl-[acyl-carrier-protein] dehydratase: fabZ.
20) trans-Dodec-2-enoyl-[acp] => Dodecanoyl-[acyl-carrier protein]. Dodecanoyl-[acyl-carrier protein] + NAD+ <=> trans-Dodec-2-enoyl-[acp] + NADH + H+ (R04724, EC 1.3.1.9). Catalysed by enoyl-[acyl-carrier protein] reductase / trans-2-enoyl-CoA reductase (NAD+): L2Y96_14555.
21) Dodecanoyl-[acyl-carrier protein] + Malonyl-[acyl-carrier protein] => 3-Oxotetradecanoyl-[acp]. Dodecanoyl-[acyl-carrier protein] + Malonyl-[acyl-carrier protein] <=> 3-Oxotetradecanoyl-[acp] + CO2 + Acyl-carrier protein (R04726, EC 2.3.1.179, 2.3.1.41). Catalysed by 3-oxoacyl-[acyl-carrier-protein] synthase I: L2Y96_01495, L2Y96_15705; 3-oxoacyl-[acyl-carrier-protein] synthase II: fabF, L2Y96_15700.
22) 3-Oxotetradecanoyl-[acp] => (3R)-3-Hydroxytetradecanoyl-[acyl-carrier protein]. (3R)-3-Hydroxytetradecanoyl-[acyl-carrier protein] + NADP+ <=> 3-Oxotetradecanoyl-[acp] + NADPH + H+ (R04566, EC 1.1.1.100). Catalysed by 3-oxoacyl-[acyl-carrier protein] reductase: L2Y96_01630, L2Y96_09600, L2Y96_11470, fabG, L2Y96_15475, L2Y96_19100.
23) (3R)-3-Hydroxytetradecanoyl-[acyl-carrier protein] => trans-Tetradec-2-enoyl-[acp]. (3R)-3-Hydroxytetradecanoyl-[acyl-carrier protein] <=> trans-Tetradec-2-enoyl-[acp] + H2O (R04568, EC 4.2.1.59). Catalysed by 3-hydroxyacyl-[acyl-carrier-protein] dehydratase: fabZ.
24) trans-Tetradec-2-enoyl-[acp] => Tetradecanoyl-[acp]. Tetradecanoyl-[acp] + NAD+ <=> trans-Tetradec-2-enoyl-[acp] + NADH + H+ (R04966, EC 1.3.1.9). Catalysed by enoyl-[acyl-carrier protein] reductase / trans-2-enoyl-CoA reductase (NAD+): L2Y96_14555.
25) Tetradecanoyl-[acp] + Malonyl-[acyl-carrier protein] => 3-Oxohexadecanoyl-[acp]. Tetradecanoyl-[acp] + Malonyl-[acyl-carrier protein] <=> 3-Oxohexadecanoyl-[acp] + CO2 + Acyl-carrier protein (R04968, EC 2.3.1.179, 2.3.1.41). Catalysed by 3-oxoacyl-[acyl-carrier-protein] synthase I: L2Y96_01495, L2Y96_15705; 3-oxoacyl-[acyl-carrier-protein] synthase II: fabF, L2Y96_15700.
26) 3-Oxohexadecanoyl-[acp] => (3R)-3-Hydroxypalmitoyl-[acyl-carrier protein]. (3R)-3-Hydroxypalmitoyl-[acyl-carrier protein] + NADP+ <=> 3-Oxohexadecanoyl-[acp] + NADPH + H+ (R04543, EC 1.1.1.100). Catalysed by 3-oxoacyl-[acyl-carrier protein] reductase: L2Y96_01630, L2Y96_09600, L2Y96_11470, fabG, L2Y96_15475, L2Y96_19100.
27) (3R)-3-Hydroxypalmitoyl-[acyl-carrier protein] => trans-Hexadec-2-enoyl-[acp]. (3R)-3-Hydroxypalmitoyl-[acyl-carrier protein] <=> trans-Hexadec-2-enoyl-[acp] + H2O (R04544, EC 4.2.1.59). Catalysed by 3-hydroxyacyl-[acyl-carrier-protein] dehydratase: fabZ.
28) trans-Hexadec-2-enoyl-[acp] => Hexadecanoyl-[acp]. Hexadecanoyl-[acp] + NAD+ <=> trans-Hexadec-2-enoyl-[acp] + NADH + H+ (R04969, EC 1.3.1.9). Catalysed by enoyl-[acyl-carrier protein] reductase / trans-2-enoyl-CoA reductase (NAD+): L2Y96_14555.

beta-Oxidation (module M00087, complete in this genome):
1) Palmitoyl-CoA => trans-Hexadec-2-enoyl-CoA. Palmitoyl-CoA + FAD <=> trans-Hexadec-2-enoyl-CoA + FADH2 (R01279, EC 1.3.99.-). Catalysed by acyl-CoA dehydrogenase: L2Y96_05045.
2) trans-Hexadec-2-enoyl-CoA <=> (S)-3-Hydroxyhexadecanoyl-CoA. (S)-3-Hydroxyhexadecanoyl-CoA <=> trans-Hexadec-2-enoyl-CoA + H2O (R04738, EC 4.2.1.17). Catalysed by 3-hydroxyacyl-CoA dehydrogenase / enoyl-CoA hydratase / 3-hydroxybutyryl-CoA epimerase: L2Y96_09255.
3) (S)-3-Hydroxyhexadecanoyl-CoA <=> 3-Oxopalmitoyl-CoA. (S)-3-Hydroxyhexadecanoyl-CoA + NAD+ <=> 3-Oxopalmitoyl-CoA + NADH + H+ (R04737, EC 1.1.1.35). Catalysed by 3-hydroxyacyl-CoA dehydrogenase / enoyl-CoA hydratase / 3-hydroxybutyryl-CoA epimerase: L2Y96_09255; 3-hydroxyacyl-CoA dehydrogenase: L2Y96_11080.
4) 3-Oxopalmitoyl-CoA <=> Tetradecanoyl-CoA + Acetyl-CoA. Tetradecanoyl-CoA + Acetyl-CoA <=> CoA + 3-Oxopalmitoyl-CoA (R03991, EC 2.3.1.16). Catalysed by acetyl-CoA acyltransferase: L2Y96_11085.
5) Tetradecanoyl-CoA => trans-Tetradec-2-enoyl-CoA. Tetradecanoyl-CoA + FAD <=> trans-Tetradec-2-enoyl-CoA + FADH2 (R03990, EC 1.3.99.-). Catalysed by acyl-CoA dehydrogenase: L2Y96_05045.
6) trans-Tetradec-2-enoyl-CoA <=> (S)-3-Hydroxytetradecanoyl-CoA. (S)-3-Hydroxytetradecanoyl-CoA <=> trans-Tetradec-2-enoyl-CoA + H2O (R04740, EC 4.2.1.17). Catalysed by 3-hydroxyacyl-CoA dehydrogenase / enoyl-CoA hydratase / 3-hydroxybutyryl-CoA epimerase: L2Y96_09255.
7) (S)-3-Hydroxytetradecanoyl-CoA <=> 3-Oxotetradecanoyl-CoA. (S)-3-Hydroxytetradecanoyl-CoA + NAD+ <=> 3-Oxotetradecanoyl-CoA + NADH (R04739, EC 1.1.1.35). Catalysed by 3-hydroxyacyl-CoA dehydrogenase / enoyl-CoA hydratase / 3-hydroxybutyryl-CoA epimerase: L2Y96_09255; 3-hydroxyacyl-CoA dehydrogenase: L2Y96_11080.
8) 3-Oxotetradecanoyl-CoA <=> Lauroyl-CoA + Acetyl-CoA. Lauroyl-CoA + Acetyl-CoA <=> CoA + 3-Oxotetradecanoyl-CoA (R03858, EC 2.3.1.16). Catalysed by acetyl-CoA acyltransferase: L2Y96_11085.
9) Lauroyl-CoA => 2-trans-Dodecenoyl-CoA. Lauroyl-CoA + FAD <=> 2-trans-Dodecenoyl-CoA + FADH2 (R03857, EC 1.3.99.-). Catalysed by acyl-CoA dehydrogenase: L2Y96_05045.
10) 2-trans-Dodecenoyl-CoA <=> (S)-3-Hydroxydodecanoyl-CoA. (S)-3-Hydroxydodecanoyl-CoA <=> 2-trans-Dodecenoyl-CoA + H2O (R04170, EC 4.2.1.17). Catalysed by 3-hydroxyacyl-CoA dehydrogenase / enoyl-CoA hydratase / 3-hydroxybutyryl-CoA epimerase: L2Y96_09255.
11) (S)-3-Hydroxydodecanoyl-CoA <=> 3-Oxododecanoyl-CoA. (S)-3-Hydroxydodecanoyl-CoA + NAD+ <=> 3-Oxododecanoyl-CoA + NADH + H+ (R04741, EC 1.1.1.35). Catalysed by 3-hydroxyacyl-CoA dehydrogenase / enoyl-CoA hydratase / 3-hydroxybutyryl-CoA epimerase: L2Y96_09255; 3-hydroxyacyl-CoA dehydrogenase: L2Y96_11080.
12) 3-Oxododecanoyl-CoA <=> Decanoyl-CoA + Acetyl-CoA. Decanoyl-CoA + Acetyl-CoA <=> CoA + 3-Oxododecanoyl-CoA (R04742, EC 2.3.1.16). Catalysed by acetyl-CoA acyltransferase: L2Y96_11085.
13) Decanoyl-CoA => trans-Dec-2-enoyl-CoA. Decanoyl-CoA + FAD <=> trans-Dec-2-enoyl-CoA + FADH2 (R04754, EC 1.3.99.-). Catalysed by acyl-CoA dehydrogenase: L2Y96_05045.
14) trans-Dec-2-enoyl-CoA <=> (S)-Hydroxydecanoyl-CoA. (S)-Hydroxydecanoyl-CoA <=> trans-Dec-2-enoyl-CoA + H2O (R04744, EC 4.2.1.17). Catalysed by 3-hydroxyacyl-CoA dehydrogenase / enoyl-CoA hydratase / 3-hydroxybutyryl-CoA epimerase: L2Y96_09255.
15) (S)-Hydroxydecanoyl-CoA <=> 3-Oxodecanoyl-CoA. (S)-Hydroxydecanoyl-CoA + NAD+ <=> 3-Oxodecanoyl-CoA + NADH + H+ (R04743, EC 1.1.1.35). Catalysed by 3-hydroxyacyl-CoA dehydrogenase: L2Y96_11080.
16) 3-Oxodecanoyl-CoA <=> Octanoyl-CoA + Acetyl-CoA. Octanoyl-CoA + Acetyl-CoA <=> CoA + 3-Oxodecanoyl-CoA (R03778, EC 2.3.1.16). Catalysed by acetyl-CoA acyltransferase: L2Y96_11085.
17) Octanoyl-CoA => trans-Oct-2-enoyl-CoA. Octanoyl-CoA + FAD <=> trans-Oct-2-enoyl-CoA + FADH2 (R03777, EC 1.3.99.-). Catalysed by acyl-CoA dehydrogenase: L2Y96_05045.
18) trans-Oct-2-enoyl-CoA <=> (S)-3-Hydroxyoctanoyl-CoA. (S)-3-Hydroxyoctanoyl-CoA <=> trans-Oct-2-enoyl-CoA + H2O (R04746, EC 4.2.1.17). Catalysed by 3-hydroxyacyl-CoA dehydrogenase / enoyl-CoA hydratase / 3-hydroxybutyryl-CoA epimerase: L2Y96_09255.
19) (S)-3-Hydroxyoctanoyl-CoA <=> 3-Oxooctanoyl-CoA. (S)-3-Hydroxyoctanoyl-CoA + NAD+ <=> 3-Oxooctanoyl-CoA + NADH + H+ (R04745, EC 1.1.1.35). Catalysed by 3-hydroxyacyl-CoA dehydrogenase / enoyl-CoA hydratase / 3-hydroxybutyryl-CoA epimerase: L2Y96_09255; 3-hydroxyacyl-CoA dehydrogenase: L2Y96_11080.
20) 3-Oxooctanoyl-CoA <=> Hexanoyl-CoA + Acetyl-CoA. Hexanoyl-CoA + Acetyl-CoA <=> CoA + 3-Oxooctanoyl-CoA (R04747, EC 2.3.1.16). Catalysed by acetyl-CoA acyltransferase: L2Y96_11085.
21) Hexanoyl-CoA => trans-Hex-2-enoyl-CoA. Hexanoyl-CoA + FAD <=> trans-Hex-2-enoyl-CoA + FADH2 (R04751, EC 1.3.99.-). Catalysed by acyl-CoA dehydrogenase: L2Y96_05045.
22) trans-Hex-2-enoyl-CoA <=> (S)-Hydroxyhexanoyl-CoA. (S)-Hydroxyhexanoyl-CoA <=> trans-Hex-2-enoyl-CoA + H2O (R04749, EC 4.2.1.17). Catalysed by 3-hydroxyacyl-CoA dehydrogenase / enoyl-CoA hydratase / 3-hydroxybutyryl-CoA epimerase: L2Y96_09255.
23) (S)-Hydroxyhexanoyl-CoA <=> 3-Oxohexanoyl-CoA. (S)-Hydroxyhexanoyl-CoA + NAD+ <=> 3-Oxohexanoyl-CoA + NADH + H+ (R04748, EC 1.1.1.35). Catalysed by 3-hydroxyacyl-CoA dehydrogenase / enoyl-CoA hydratase / 3-hydroxybutyryl-CoA epimerase: L2Y96_09255; 3-hydroxyacyl-CoA dehydrogenase: L2Y96_11080.
24) 3-Oxohexanoyl-CoA <=> Butanoyl-CoA + Acetyl-CoA. Acetyl-CoA + Butanoyl-CoA <=> CoA + 3-Oxohexanoyl-CoA (R01177, EC 2.3.1.16, 2.3.1.9). Catalysed by acetyl-CoA C-acetyltransferase: L2Y96_15755, L2Y96_21695; acetyl-CoA acyltransferase: L2Y96_11085.
25) Butanoyl-CoA <=> Crotonoyl-CoA. Butanoyl-CoA + FAD <=> FADH2 + Crotonoyl-CoA (R01175, EC 1.3.99.-). Catalysed by acyl-CoA dehydrogenase: L2Y96_05045.
26) Crotonoyl-CoA <=> (S)-3-Hydroxybutanoyl-CoA. (S)-3-Hydroxybutanoyl-CoA <=> Crotonoyl-CoA + H2O (R03026, EC 4.2.1.17). Catalysed by 3-hydroxyacyl-CoA dehydrogenase / enoyl-CoA hydratase / 3-hydroxybutyryl-CoA epimerase: L2Y96_09255.
27) (S)-3-Hydroxybutanoyl-CoA <=> Acetoacetyl-CoA. (S)-3-Hydroxybutanoyl-CoA + NAD+ <=> Acetoacetyl-CoA + NADH + H+ (R01975, EC 1.1.1.35). Catalysed by 3-hydroxyacyl-CoA dehydrogenase / enoyl-CoA hydratase / 3-hydroxybutyryl-CoA epimerase: L2Y96_09255; 3-hydroxyacyl-CoA dehydrogenase: L2Y96_11080.
28) Acetoacetyl-CoA <=> Acetyl-CoA. 2 Acetyl-CoA <=> CoA + Acetoacetyl-CoA (R00238, EC 2.3.1.16, 2.3.1.9). Catalysed by acetyl-CoA C-acetyltransferase: L2Y96_15755, L2Y96_21695; acetyl-CoA acyltransferase: L2Y96_11085.

Fatty acid biosynthesis, initiation (module M00082, partly present):
1) Acetyl-CoA => Malonyl-CoA. ATP + Acetyl-CoA + HCO3- <=> ADP + Orthophosphate + Malonyl-CoA (R00742, EC 6.4.1.2). Catalysed by acetyl-CoA carboxylase, biotin carboxylase subunit: accC (L2Y96_03085); acetyl-CoA carboxylase carboxyl transferase subunit alpha: L2Y96_06280; acetyl-CoA carboxylase carboxyl transferase subunit beta: accD (L2Y96_08695); acetyl-CoA carboxylase biotin carboxyl carrier protein: accB (L2Y96_03090).
2) Malonyl-CoA => Malonyl-[acyl-carrier protein]. Malonyl-CoA + Acyl-carrier protein <=> CoA + Malonyl-[acyl-carrier protein] (R01626, EC 2.3.1.39). Catalysed by [acyl-carrier-protein] S-malonyltransferase: fabD (L2Y96_14370).
3) From the substrate of step 1: Acetyl-CoA => Acetyl-[acyl-carrier protein]. Reaction R01624. No gene is listed for this step.
4) Acetyl-[acyl-carrier protein] + Malonyl-[acyl-carrier protein] => Acetoacetyl-[acp]. Reaction R04355 (L2Y96_01495, L2Y96_15705, fabF, L2Y96_15700), as in step 1 of module M00083.

Further reactions:
  Hexadecanoic acid => Palmitoyl-CoA. ATP + Hexadecanoic acid + CoA <=> AMP + Palmitoyl-CoA + Diphosphate (R01280, EC 6.2.1.3). Catalysed by long-chain-fatty-acid---CoA ligase: L2Y96_07590.
  Hexadecanoyl-[acp] => 3-Oxostearoyl-[acp]. Hexadecanoyl-[acp] + Malonyl-[acyl-carrier protein] <=> 3-Oxostearoyl-[acp] + Acyl-carrier protein + CO2 (R07762, EC 2.3.1.179, 2.3.1.41). Catalysed by 3-oxoacyl-[acyl-carrier-protein] synthase I: L2Y96_01495, L2Y96_15705; 3-oxoacyl-[acyl-carrier-protein] synthase II: fabF, L2Y96_15700.
  3-Oxostearoyl-[acp] => (3R)-3-Hydroxyoctadecanoyl-[acyl-carrier protein]. 3-Oxostearoyl-[acp] + NADPH + H+ <=> (3R)-3-Hydroxyoctadecanoyl-[acyl-carrier protein] + NADP+ (R07763, EC 1.1.1.100). Catalysed by 3-oxoacyl-[acyl-carrier protein] reductase: L2Y96_01630, L2Y96_09600, L2Y96_11470, fabG, L2Y96_15475, L2Y96_19100.
  (3R)-3-Hydroxyoctadecanoyl-[acyl-carrier protein] => (2E)-Octadecenoyl-[acp]. (3R)-3-Hydroxyoctadecanoyl-[acyl-carrier protein] <=> (2E)-Octadecenoyl-[acp] + H2O (R07764, EC 2.3.1.-, 4.2.1.-). Catalysed by 3-hydroxyacyl-[acyl-carrier-protein] dehydratase: fabZ.
  Links Stearoyl-CoA and Oleoyl-CoA. Stearoyl-CoA + 2 Ferrocytochrome b5 + Oxygen + 2 H+ <=> Oleoyl-CoA + 2 Ferricytochrome b5 + 2 H2O (R02222, EC 1.14.19.1). Catalysed by stearoyl-CoA desaturase (Delta-9 desaturase): L2Y96_02060, L2Y96_09480.
  Links Stearoyl-CoA and Oleoyl-CoA. Stearoyl-CoA + NADPH + H+ + Oxygen <=> Oleoyl-CoA + NADP+ + 2 H2O (R12048, EC 1.14.19.-). Catalysed by NADPH-dependent stearoyl-CoA 9-desaturase: L2Y96_10340; stearoyl-CoA 9-desaturase NADPH oxidoreductase: L2Y96_10345.

Modules complete in this genome:
  beta-Oxidation, acyl-CoA synthesis (M00086)
  Fatty acid biosynthesis, elongation (M00083)
  beta-Oxidation (M00087)
